SLIME pseudo reaction in an organism or community that the file does not name (part 1 of 2)
Subsystem of Model Exported from COBRA Toolbox (emilpaulitz/PCM), a genome-scale metabolic model of an organism or community that the file does not name. It holds 210 reactions.

- [FA0101] FA 16:0 [outerChloroplastEnvelopeMembrane] -> FA 16:0 chain [chloroplast] + fatty acid backbone [chloroplast]. SLIME reaction, no gene assigned.
- FA 16:0 chain + FA 16:1(7Z) chain + FA 16:2(7Z,10Z) chain + FA 16:3(7Z,10Z,13Z) chain + FA 18:0 chain + FA 18:1(9Z) chain + FA 18:2(9Z,12Z) chain + FA 18:3(9Z,12Z,15Z) chain + Chlorophyll-a chain + Chlorophyll-b chain + Phytyl chain -> Lipid chain in the chloroplast. SLIME reaction [lipid pseudoreaction - chain], no gene assigned.
- Lipid backbone + Lipid chain -> Lipid in the chloroplast. SLIME reaction [merge], no gene assigned.
- CDP-DG C34 backbone + Chlorophyll backbone + DG backbone + DGDG backbone + fatty acid backbone + LPA backbone + MGDG backbone + MGMG backbone + PA backbone + PC backbone + PG backbone + PGP backbone + SQDG backbone + TG backbone -> Lipid backbone in the chloroplast. SLIME reaction [lipid pseudoreaction - backbone], no gene assigned.
- [FA0101] FA 18:0 [outerChloroplastEnvelopeMembrane] -> FA 18:0 chain [chloroplast] + fatty acid backbone [chloroplast]. SLIME reaction, no gene assigned.
- [FA0101] FA 18:1(9Z) [outerChloroplastEnvelopeMembrane] -> FA 18:1(9Z) chain [chloroplast] + fatty acid backbone [chloroplast]. SLIME reaction, no gene assigned.
- [GL0201] DG(16:0/16:0) [chloroplastMembrane] -> 2 FA 16:0 chain [chloroplast] + DG backbone [chloroplast]. SLIME reaction, no gene assigned.
- DG backbone + DG backbone + DG backbone -> DG backbone in the chloroplast. SLIME reaction, no gene assigned.
- [GL0201] DG(18:1(9Z)/16:0), prokaryotic [chloroplastMembrane] -> FA 16:0 chain [chloroplast] + FA 18:1(9Z) chain [chloroplast] + DG backbone [chloroplast]. SLIME reaction, no gene assigned.
- [GP1005] LPA(16:0/0:0) [chloroplastMembrane] -> FA 16:0 chain [chloroplast] + LPA backbone [chloroplast]. SLIME reaction, no gene assigned.
- [GP1005] LPA(18:1(9Z)/0:0), prokaryotic [chloroplastMembrane] -> FA 18:1(9Z) chain [chloroplast] + LPA backbone [chloroplast]. SLIME reaction, no gene assigned.
- [GP1001] PA(16:0/16:0) [chloroplastMembrane] -> 2 FA 16:0 chain [chloroplast] + PA backbone [chloroplast]. SLIME reaction, no gene assigned.
- PA backbone + PA backbone + PA backbone -> PA backbone in the chloroplast. SLIME reaction, no gene assigned.
- [GP1001] PA(18:1(9Z)/16:0), prokaryotic [chloroplastMembrane] -> FA 16:0 chain [chloroplast] + FA 18:1(9Z) chain [chloroplast] + PA backbone [chloroplast]. SLIME reaction, no gene assigned.
- [GP0101] PC(16:0/18:2(9Z,12Z)) [outerChloroplastEnvelopeMembrane] -> FA 16:0 chain [chloroplast] + FA 18:2(9Z,12Z) chain [chloroplast] + PC backbone [chloroplast]. SLIME reaction, no gene assigned.
- PC backbone + PC backbone -> PC backbone in the chloroplast. SLIME reaction, no gene assigned.
- [GP0101] PC(18:1(9Z)_18:2(9Z,12Z)) [outerChloroplastEnvelopeMembrane] -> FA 18:1(9Z) chain [chloroplast] + FA 18:2(9Z,12Z) chain [chloroplast] + PC backbone [chloroplast]. SLIME reaction, no gene assigned.
- [GP0101] PC(18:2(9Z,12Z)/18:2(9Z,12Z)) [outerChloroplastEnvelopeMembrane] -> 2 FA 18:2(9Z,12Z) chain [chloroplast] + PC backbone [chloroplast]. SLIME reaction, no gene assigned.
- [GP1001] PA(16:0/18:2(9Z,12Z)), eukaryotic [chloroplastMembrane] -> FA 16:0 chain [chloroplast] + FA 18:2(9Z,12Z) chain [chloroplast] + PA backbone [chloroplast]. SLIME reaction, no gene assigned.
- [GP1001] PA(18:1(9Z)_18:2(9Z,12Z)) [chloroplastMembrane] -> FA 18:1(9Z) chain [chloroplast] + FA 18:2(9Z,12Z) chain [chloroplast] + PA backbone [chloroplast]. SLIME reaction, no gene assigned.
- [GP1001] PA(18:2(9Z,12Z)/18:2(9Z,12Z)) [chloroplastMembrane] -> 2 FA 18:2(9Z,12Z) chain [chloroplast] + PA backbone [chloroplast]. SLIME reaction, no gene assigned.
- [GL0201] DG(16:0/18:2(9Z,12Z)), eukaryotic [chloroplastMembrane] -> FA 16:0 chain [chloroplast] + FA 18:2(9Z,12Z) chain [chloroplast] + DG backbone [chloroplast]. SLIME reaction, no gene assigned.
- [GL0201] DG(18:1(9Z)_18:2(9Z,12Z)) [chloroplastMembrane] -> FA 18:1(9Z) chain [chloroplast] + FA 18:2(9Z,12Z) chain [chloroplast] + DG backbone [chloroplast]. SLIME reaction, no gene assigned.
- [GL0201] DG(18:2(9Z,12Z)/18:2(9Z,12Z)) [chloroplastMembrane] -> 2 FA 18:2(9Z,12Z) chain [chloroplast] + DG backbone [chloroplast]. SLIME reaction, no gene assigned.
- [GL0501] MGDG(16:0/16:0) [chloroplastMembrane] -> 2 FA 16:0 chain [chloroplast] + MGDG C32 backbone [chloroplast]. SLIME reaction, no gene assigned.
- MGDG C32 backbone + MGDG C34 backbone + MGDG C36 backbone -> MGDG backbone in the chloroplast. SLIME reaction, no gene assigned.
- [GL0501] MGDG(16:0/16:1(7Z)) [chloroplastMembrane] -> FA 16:0 chain [chloroplast] + FA 16:1(7Z) chain [chloroplast] + MGDG C32 backbone [chloroplast]. SLIME reaction, no gene assigned.
- [GL0501] MGDG(16:1(7Z)/16:1(7Z)) [chloroplastMembrane] -> 2 FA 16:1(7Z) chain [chloroplast] + MGDG C32 backbone [chloroplast]. SLIME reaction, no gene assigned.
- [GL0501] MGDG(16:0/16:2(7Z,10Z)) [chloroplastMembrane] -> FA 16:0 chain [chloroplast] + FA 16:2(7Z,10Z) chain [chloroplast] + MGDG C32 backbone [chloroplast]. SLIME reaction, no gene assigned.
- [GL0501] MGDG(16:1(7Z)/16:2(7Z,10Z)) [chloroplastMembrane] -> FA 16:1(7Z) chain [chloroplast] + FA 16:2(7Z,10Z) chain [chloroplast] + MGDG C32 backbone [chloroplast]. SLIME reaction, no gene assigned.
- [GL0501] MGDG(16:0/16:3(7Z,10Z,13Z)) [chloroplastMembrane] -> FA 16:0 chain [chloroplast] + FA 16:3(7Z,10Z,13Z) chain [chloroplast] + MGDG C32 backbone [chloroplast]. SLIME reaction, no gene assigned.
- [GL0501] MGDG(16:2(7Z,10Z)/16:2(7Z,10Z)) [chloroplastMembrane] -> 2 FA 16:2(7Z,10Z) chain [chloroplast] + MGDG C32 backbone [chloroplast]. SLIME reaction, no gene assigned.
- [GL0501] MGDG(16:2(7Z,10Z)/16:3(7Z,10Z,13Z)) [chloroplastMembrane] -> FA 16:2(7Z,10Z) chain [chloroplast] + FA 16:3(7Z,10Z,13Z) chain [chloroplast] + MGDG C32 backbone [chloroplast]. SLIME reaction, no gene assigned.
- [GL0501] MGDG(18:1(9Z)/16:0), prokaryotic [chloroplastMembrane] -> FA 16:0 chain [chloroplast] + FA 18:1(9Z) chain [chloroplast] + MGDG C34 backbone [chloroplast]. SLIME reaction, no gene assigned.
- [GL0501] MGDG(18:1(9Z)/16:1(7Z)), prokaryotic [chloroplastMembrane] -> FA 16:1(7Z) chain [chloroplast] + FA 18:1(9Z) chain [chloroplast] + MGDG C34 backbone [chloroplast]. SLIME reaction, no gene assigned.
- [GL0501] MGDG(18:0/16:2(7Z,10Z)), prokaryotic [chloroplastMembrane] -> FA 16:2(7Z,10Z) chain [chloroplast] + FA 18:0 chain [chloroplast] + MGDG C34 backbone [chloroplast]. SLIME reaction, no gene assigned.
- [GL0501] MGDG(18:2(9Z,12Z)/16:1(7Z)), prokaryotic [chloroplastMembrane] -> FA 16:1(7Z) chain [chloroplast] + FA 18:2(9Z,12Z) chain [chloroplast] + MGDG C34 backbone [chloroplast]. SLIME reaction, no gene assigned.
- [GL0501] MGDG(18:1(9Z)/16:2(7Z,10Z)), prokaryotic [chloroplastMembrane] -> FA 16:2(7Z,10Z) chain [chloroplast] + FA 18:1(9Z) chain [chloroplast] + MGDG C34 backbone [chloroplast]. SLIME reaction, no gene assigned.
- [GL0501] MGDG(18:0/16:3(7Z,10Z,13Z)), prokaryotic [chloroplastMembrane] -> FA 16:3(7Z,10Z,13Z) chain [chloroplast] + FA 18:0 chain [chloroplast] + MGDG C34 backbone [chloroplast]. SLIME reaction, no gene assigned.
- [GL0501] MGDG(18:2(9Z,12Z)/16:2(7Z,10Z)), prokaryotic [chloroplastMembrane] -> FA 16:2(7Z,10Z) chain [chloroplast] + FA 18:2(9Z,12Z) chain [chloroplast] + MGDG C34 backbone [chloroplast]. SLIME reaction, no gene assigned.
- [GL0501] MGDG(18:1(9Z)/16:3(7Z,10Z,13Z)), prokaryotic [chloroplastMembrane] -> FA 16:3(7Z,10Z,13Z) chain [chloroplast] + FA 18:1(9Z) chain [chloroplast] + MGDG C34 backbone [chloroplast]. SLIME reaction, no gene assigned.
- [GL0501] MGDG(18:2(9Z,12Z)/16:3(7Z,10Z,13Z)), prokaryotic [chloroplastMembrane] -> FA 16:3(7Z,10Z,13Z) chain [chloroplast] + FA 18:2(9Z,12Z) chain [chloroplast] + MGDG C34 backbone [chloroplast]. SLIME reaction, no gene assigned.
- [GL0501] MGDG(18:3(9Z,12Z,15Z)/16:2(7Z,10Z)), prokaryotic [chloroplastMembrane] -> FA 16:2(7Z,10Z) chain [chloroplast] + FA 18:3(9Z,12Z,15Z) chain [chloroplast] + MGDG C34 backbone [chloroplast]. SLIME reaction, no gene assigned.
- [GL0501] MGDG(18:3(9Z,12Z,15Z)/16:3(7Z,10Z,13Z)), prokaryotic [chloroplastMembrane] -> FA 16:3(7Z,10Z,13Z) chain [chloroplast] + FA 18:3(9Z,12Z,15Z) chain [chloroplast] + MGDG C34 backbone [chloroplast]. SLIME reaction, no gene assigned.
- [GL0501] MGDG(18:0/18:2(9Z,12Z)) [chloroplastMembrane] -> FA 18:0 chain [chloroplast] + FA 18:2(9Z,12Z) chain [chloroplast] + MGDG C36 backbone [chloroplast]. SLIME reaction, no gene assigned.
- [GL0501] MGDG(18:0/18:3(9Z,12Z,15Z)) [chloroplastMembrane] -> FA 18:0 chain [chloroplast] + FA 18:3(9Z,12Z,15Z) chain [chloroplast] + MGDG C36 backbone [chloroplast]. SLIME reaction, no gene assigned.
- [GL0501] MGDG(18:1(9Z)/18:2(9Z,12Z)) [chloroplastMembrane] -> FA 18:1(9Z) chain [chloroplast] + FA 18:2(9Z,12Z) chain [chloroplast] + MGDG C36 backbone [chloroplast]. SLIME reaction, no gene assigned.
- [GL0501] MGDG(18:1(9Z)/18:3(9Z,12Z,15Z)) [chloroplastMembrane] -> FA 18:1(9Z) chain [chloroplast] + FA 18:3(9Z,12Z,15Z) chain [chloroplast] + MGDG C36 backbone [chloroplast]. SLIME reaction, no gene assigned.
- [GL0501] MGDG(18:2(9Z,12Z)/18:2(9Z,12Z)) [chloroplastMembrane] -> 2 FA 18:2(9Z,12Z) chain [chloroplast] + MGDG C36 backbone [chloroplast]. SLIME reaction, no gene assigned.
- [GL0501] MGDG(18:2(9Z,12Z)_18:3(9Z,12Z,15Z)) [chloroplastMembrane] -> FA 18:2(9Z,12Z) chain [chloroplast] + FA 18:3(9Z,12Z,15Z) chain [chloroplast] + MGDG C36 backbone [chloroplast]. SLIME reaction, no gene assigned.
- [GL0501] MGDG(18:3(9Z,12Z,15Z)/18:3(9Z,12Z,15Z)) [chloroplastMembrane] -> 2 FA 18:3(9Z,12Z,15Z) chain [chloroplast] + MGDG C36 backbone [chloroplast]. SLIME reaction, no gene assigned.
- [GL0501] MGDG(16:0/18:2(9Z,12Z)), eukaryotic [chloroplastMembrane] -> FA 16:0 chain [chloroplast] + FA 18:2(9Z,12Z) chain [chloroplast] + MGDG C34 backbone [chloroplast]. SLIME reaction, no gene assigned.
- [GL0501] MGDG(16:0/18:3(9Z,12Z,15Z)), eukaryotic [chloroplastMembrane] -> FA 16:0 chain [chloroplast] + FA 18:3(9Z,12Z,15Z) chain [chloroplast] + MGDG C34 backbone [chloroplast]. SLIME reaction, no gene assigned.
- [GL0501] DGDG(16:0/16:0) [chloroplastMembrane] -> 2 FA 16:0 chain [chloroplast] + DGDG C32 backbone [chloroplast]. SLIME reaction, no gene assigned.
- DGDG C32 backbone + DGDG C34 backbone + DGDG C36 backbone -> DGDG backbone in the chloroplast. SLIME reaction, no gene assigned.
- [GL0501] DGDG(16:0_16:1(7Z)) [chloroplastMembrane] -> FA 16:0 chain [chloroplast] + FA 16:1(7Z) chain [chloroplast] + DGDG C32 backbone [chloroplast]. SLIME reaction, no gene assigned.
- [GL0501] DGDG(16:1(7Z)/16:1(7Z)) [chloroplastMembrane] -> 2 FA 16:1(7Z) chain [chloroplast] + DGDG C32 backbone [chloroplast]. SLIME reaction, no gene assigned.
- [GL0501] DGDG(16:1(7Z)_16:2(7Z,10Z)) [chloroplastMembrane] -> FA 16:1(7Z) chain [chloroplast] + FA 16:2(7Z,10Z) chain [chloroplast] + DGDG C32 backbone [chloroplast]. SLIME reaction, no gene assigned.
- [GL0501] DGDG(16:2(7Z,10Z)/16:2(7Z,10Z)) [chloroplastMembrane] -> 2 FA 16:2(7Z,10Z) chain [chloroplast] + DGDG C32 backbone [chloroplast]. SLIME reaction, no gene assigned.
- [GL0501] DGDG(16:2(7Z,10Z)/16:3(7Z,10Z,13Z)) [chloroplastMembrane] -> FA 16:2(7Z,10Z) chain [chloroplast] + FA 16:3(7Z,10Z,13Z) chain [chloroplast] + DGDG C32 backbone [chloroplast]. SLIME reaction, no gene assigned.
- [GL0501] DGDG(18:1(9Z)_18:2(9Z,12Z)) [chloroplastMembrane] -> FA 18:1(9Z) chain [chloroplast] + FA 18:2(9Z,12Z) chain [chloroplast] + DGDG C36 backbone [chloroplast]. SLIME reaction, no gene assigned.
- [GL0501] DGDG(18:2(9Z,12Z)/18:2(9Z,12Z)) [chloroplastMembrane] -> 2 FA 18:2(9Z,12Z) chain [chloroplast] + DGDG C36 backbone [chloroplast]. SLIME reaction, no gene assigned.
- [GL0501] DGDG(18:2(9Z,12Z)_18:3(9Z,12Z,15Z)) [chloroplastMembrane] -> FA 18:2(9Z,12Z) chain [chloroplast] + FA 18:3(9Z,12Z,15Z) chain [chloroplast] + DGDG C36 backbone [chloroplast]. SLIME reaction, no gene assigned.
- [GL0501] DGDG(18:3(9Z,12Z,15Z)/18:3(9Z,12Z,15Z)) [chloroplastMembrane] -> 2 FA 18:3(9Z,12Z,15Z) chain [chloroplast] + DGDG C36 backbone [chloroplast]. SLIME reaction, no gene assigned.
- [GL0501] DGDG(16:0/18:2(9Z,12Z)), eukaryotic [chloroplastMembrane] -> FA 16:0 chain [chloroplast] + FA 18:2(9Z,12Z) chain [chloroplast] + DGDG C34 backbone [chloroplast]. SLIME reaction, no gene assigned.
- [GL0501] DGDG(16:0/18:3(9Z,12Z,15Z)), eukaryotic [chloroplastMembrane] -> FA 16:0 chain [chloroplast] + FA 18:3(9Z,12Z,15Z) chain [chloroplast] + DGDG C34 backbone [chloroplast]. SLIME reaction, no gene assigned.
- [GL0501] DGDG(18:1(9Z)/16:0), prokaryotic [chloroplastMembrane] -> FA 16:0 chain [chloroplast] + FA 18:1(9Z) chain [chloroplast] + DGDG C34 backbone [chloroplast]. SLIME reaction, no gene assigned.
- [GL0501] DGDG(18:1(9Z)/16:1(7Z)), prokaryotic [chloroplastMembrane] -> FA 16:1(7Z) chain [chloroplast] + FA 18:1(9Z) chain [chloroplast] + DGDG C34 backbone [chloroplast]. SLIME reaction, no gene assigned.
- [GL0501] DGDG(18:2(9Z,12Z)/16:0), prokaryotic [chloroplastMembrane] -> FA 16:0 chain [chloroplast] + FA 18:2(9Z,12Z) chain [chloroplast] + DGDG C34 backbone [chloroplast]. SLIME reaction, no gene assigned.
- [GL0501] DGDG(18:2(9Z,12Z)/16:1(7Z)), prokaryotic [chloroplastMembrane] -> FA 16:1(7Z) chain [chloroplast] + FA 18:2(9Z,12Z) chain [chloroplast] + DGDG C34 backbone [chloroplast]. SLIME reaction, no gene assigned.
- [GL0501] DGDG(18:1(9Z)/16:2(7Z,10Z)), prokaryotic [chloroplastMembrane] -> FA 16:2(7Z,10Z) chain [chloroplast] + FA 18:1(9Z) chain [chloroplast] + DGDG C34 backbone [chloroplast]. SLIME reaction, no gene assigned.
- [GL0501] DGDG(18:3(9Z,12Z,15Z)/16:0), prokaryotic [chloroplastMembrane] -> FA 16:0 chain [chloroplast] + FA 18:3(9Z,12Z,15Z) chain [chloroplast] + DGDG C34 backbone [chloroplast]. SLIME reaction, no gene assigned.
- [GL0501] DGDG(18:2(9Z,12Z)/16:2(7Z,10Z)), prokaryotic [chloroplastMembrane] -> FA 16:2(7Z,10Z) chain [chloroplast] + FA 18:2(9Z,12Z) chain [chloroplast] + DGDG C34 backbone [chloroplast]. SLIME reaction, no gene assigned.
- [GL0501] DGDG(18:2(9Z,12Z)/16:3(7Z,10Z,13Z)), prokaryotic [chloroplastMembrane] -> FA 16:3(7Z,10Z,13Z) chain [chloroplast] + FA 18:2(9Z,12Z) chain [chloroplast] + DGDG C34 backbone [chloroplast]. SLIME reaction, no gene assigned.
- [GL0501] DGDG(18:3(9Z,12Z,15Z)/16:2(7Z,10Z)), prokaryotic [chloroplastMembrane] -> FA 16:2(7Z,10Z) chain [chloroplast] + FA 18:3(9Z,12Z,15Z) chain [chloroplast] + DGDG C34 backbone [chloroplast]. SLIME reaction, no gene assigned.
- [GL0501] DGDG(18:3(9Z,12Z,15Z)/16:3(7Z,10Z,13Z)), prokaryotic [chloroplastMembrane] -> FA 16:3(7Z,10Z,13Z) chain [chloroplast] + FA 18:3(9Z,12Z,15Z) chain [chloroplast] + DGDG C34 backbone [chloroplast]. SLIME reaction, no gene assigned.
- [GP0401] PG(18:1(9Z)/16:0), prokaryotic [chloroplastMembrane] -> FA 16:0 chain [chloroplast] + FA 18:1(9Z) chain [chloroplast] + PG backbone [chloroplast]. SLIME reaction, no gene assigned.
- [GP0401] PG(18:1(9Z)/16:1(3E)), prokaryotic [chloroplastMembrane] -> FA 16:1(7Z) chain [chloroplast] + FA 18:1(9Z) chain [chloroplast] + PG backbone [chloroplast]. SLIME reaction, no gene assigned.
- [GP0401] PG(18:2(9Z,12Z)/16:1(3E)), prokaryotic [chloroplastMembrane] -> FA 16:1(7Z) chain [chloroplast] + FA 18:2(9Z,12Z) chain [chloroplast] + PG backbone [chloroplast]. SLIME reaction, no gene assigned.
- [GP0401] PG(18:3(9Z,12Z,15Z)/16:1(3E)), prokaryotic [chloroplastMembrane] -> FA 16:1(7Z) chain [chloroplast] + FA 18:3(9Z,12Z,15Z) chain [chloroplast] + PG backbone [chloroplast]. SLIME reaction, no gene assigned.
- [GP0501] PGP(18:1(9Z)/16:0), prokaryotic [chloroplastMembrane] -> FA 16:0 chain [chloroplast] + FA 18:1(9Z) chain [chloroplast] + PGP backbone [chloroplast]. SLIME reaction, no gene assigned.
- [GP1301] CDP-DG(18:1(9Z)/16:0), prokaryotic [chloroplastMembrane] -> FA 16:0 chain [chloroplast] + FA 18:1(9Z) chain [chloroplast] + CDP-DG C34 backbone [chloroplast]. SLIME reaction, no gene assigned.
- [GL0501] SQDG(16:0/18:2(9Z,12Z)), eukaryotic [chloroplastMembrane] -> FA 16:0 chain [chloroplast] + FA 18:2(9Z,12Z) chain [chloroplast] + SQDG backbone [chloroplast]. SLIME reaction, no gene assigned.
- [GL0501] SQDG(16:0/18:3(9Z,12Z,15Z)), eukaryotic [chloroplastMembrane] -> FA 16:0 chain [chloroplast] + FA 18:3(9Z,12Z,15Z) chain [chloroplast] + SQDG backbone [chloroplast]. SLIME reaction, no gene assigned.
- [GL0501] SQDG(18:1(9Z)/16:0), prokaryotic [chloroplastMembrane] -> FA 16:0 chain [chloroplast] + FA 18:1(9Z) chain [chloroplast] + SQDG backbone [chloroplast]. SLIME reaction, no gene assigned.
- [GL0501] SQDG(18:2(9Z,12Z)/16:0), prokaryotic [chloroplastMembrane] -> FA 16:0 chain [chloroplast] + FA 18:2(9Z,12Z) chain [chloroplast] + SQDG backbone [chloroplast]. SLIME reaction, no gene assigned.
- [GL0501] SQDG(18:3(9Z,12Z,15Z)/16:0), prokaryotic [chloroplastMembrane] -> FA 16:0 chain [chloroplast] + FA 18:3(9Z,12Z,15Z) chain [chloroplast] + SQDG backbone [chloroplast]. SLIME reaction, no gene assigned.
- [GL0401] MGMG(0:0/16:2(7Z,10Z)) -> FA 16:2(7Z,10Z) chain + MGMG backbone in the chloroplast. SLIME reaction, no gene assigned.
- [GL0401] MGMG(0:0/16:3(7Z,10Z,13Z)) -> FA 16:3(7Z,10Z,13Z) chain + MGMG backbone in the chloroplast. SLIME reaction, no gene assigned.
- [GL0401] MGMG(0:0/18:2(9Z,12Z)) -> FA 18:2(9Z,12Z) chain + MGMG backbone in the chloroplast. SLIME reaction, no gene assigned.
- [GL0401] MGMG(0:0/18:3(9Z,12Z,15Z)) -> FA 18:3(9Z,12Z,15Z) chain + MGMG backbone in the chloroplast. SLIME reaction, no gene assigned.
- [GL0201] DG(16:1(7Z)_16:0) [chloroplastMembrane] -> FA 16:0 chain [chloroplast] + FA 16:1(7Z) chain [chloroplast] + DG backbone [chloroplast]. SLIME reaction, no gene assigned.
- [GL0201] DG(16:1(7Z)/16:1(7Z)) [chloroplastMembrane] -> 2 FA 16:1(7Z) chain [chloroplast] + DG backbone [chloroplast]. SLIME reaction, no gene assigned.
- [GL0201] DG(16:1(7Z)_16:2(7Z,10Z)) [chloroplastMembrane] -> FA 16:1(7Z) chain [chloroplast] + FA 16:2(7Z,10Z) chain [chloroplast] + DG backbone [chloroplast]. SLIME reaction, no gene assigned.
- [GL0201] DG(16:2(7Z,10Z)/16:2(7Z,10Z)) [chloroplastMembrane] -> 2 FA 16:2(7Z,10Z) chain [chloroplast] + DG backbone [chloroplast]. SLIME reaction, no gene assigned.
- [GL0201] DG(16:2(7Z,10Z)/16:3(7Z,10Z,13Z)) [chloroplastMembrane] -> FA 16:2(7Z,10Z) chain [chloroplast] + FA 16:3(7Z,10Z,13Z) chain [chloroplast] + DG backbone [chloroplast]. SLIME reaction, no gene assigned.
- [GL0201] DG(18:2(9Z,12Z)_18:3(9Z,12Z,15Z)) [chloroplastMembrane] -> FA 18:2(9Z,12Z) chain [chloroplast] + FA 18:3(9Z,12Z,15Z) chain [chloroplast] + DG backbone [chloroplast]. SLIME reaction, no gene assigned.
- [GL0201] DG(18:3(9Z,12Z,15Z)/18:3(9Z,12Z,15Z)) [chloroplastMembrane] -> 2 FA 18:3(9Z,12Z,15Z) chain [chloroplast] + DG backbone [chloroplast]. SLIME reaction, no gene assigned.
- [GL0201] DG(16:0/18:3(9Z,12Z,15Z)), eukaryotic [chloroplastMembrane] -> FA 16:0 chain [chloroplast] + FA 18:3(9Z,12Z,15Z) chain [chloroplast] + DG backbone [chloroplast]. SLIME reaction, no gene assigned.
- [GL0201] DG(18:1(9Z)/16:1(7Z)), prokaryotic [chloroplastMembrane] -> FA 16:1(7Z) chain [chloroplast] + FA 18:1(9Z) chain [chloroplast] + DG backbone [chloroplast]. SLIME reaction, no gene assigned.
- [GL0201] DG(18:1(9Z)/16:2(7Z,10Z)), prokaryotic [chloroplastMembrane] -> FA 16:2(7Z,10Z) chain [chloroplast] + FA 18:1(9Z) chain [chloroplast] + DG backbone [chloroplast]. SLIME reaction, no gene assigned.
- [GL0201] DG(18:2(9Z,12Z)/16:1(7Z)), prokaryotic [chloroplastMembrane] -> FA 16:1(7Z) chain [chloroplast] + FA 18:2(9Z,12Z) chain [chloroplast] + DG backbone [chloroplast]. SLIME reaction, no gene assigned.
- [GL0201] DG(18:2(9Z,12Z)/16:2(7Z,10Z)), prokaryotic [chloroplastMembrane] -> FA 16:2(7Z,10Z) chain [chloroplast] + FA 18:2(9Z,12Z) chain [chloroplast] + DG backbone [chloroplast]. SLIME reaction, no gene assigned.
- [GL0201] DG(18:2(9Z,12Z)/16:3(7Z,10Z,13Z)), prokaryotic [chloroplastMembrane] -> FA 16:3(7Z,10Z,13Z) chain [chloroplast] + FA 18:2(9Z,12Z) chain [chloroplast] + DG backbone [chloroplast]. SLIME reaction, no gene assigned.
- [GL0201] DG(18:3(9Z,12Z,15Z)/16:2(7Z,10Z)), prokaryotic [chloroplastMembrane] -> FA 16:2(7Z,10Z) chain [chloroplast] + FA 18:3(9Z,12Z,15Z) chain [chloroplast] + DG backbone [chloroplast]. SLIME reaction, no gene assigned.
- [GL0201] DG(18:3(9Z,12Z,15Z)/16:3(7Z,10Z,13Z)), prokaryotic [chloroplastMembrane] -> FA 16:3(7Z,10Z,13Z) chain [chloroplast] + FA 18:3(9Z,12Z,15Z) chain [chloroplast] + DG backbone [chloroplast]. SLIME reaction, no gene assigned.
- [GL0301] TG(16:0/16:0/16:0) [plastoglobuli] -> 3 FA 16:0 chain [chloroplast] + TG backbone [chloroplast]. SLIME reaction, no gene assigned.
- TG backbone + TG backbone + TG backbone + TG backbone -> TG backbone in the chloroplast. SLIME reaction, no gene assigned.
- [GL0301] TG(16:0_16:0_16:1(7Z)) [plastoglobuli] -> 2 FA 16:0 chain [chloroplast] + FA 16:1(7Z) chain [chloroplast] + TG backbone [chloroplast]. SLIME reaction, no gene assigned.
- [GL0301] TG(16:0_16:1(7Z)_16:1(7Z)) [plastoglobuli] -> FA 16:0 chain [chloroplast] + 2 FA 16:1(7Z) chain [chloroplast] + TG backbone [chloroplast]. SLIME reaction, no gene assigned.
- [GL0301] TG(16:0/16:0/16:2(7Z,10Z)) [plastoglobuli] -> 2 FA 16:0 chain [chloroplast] + FA 16:2(7Z,10Z) chain [chloroplast] + TG backbone [chloroplast]. SLIME reaction, no gene assigned.
- [GL0301] TG(16:0_16:1(7Z)_16:2(7Z,10Z)) [plastoglobuli] -> FA 16:0 chain [chloroplast] + FA 16:1(7Z) chain [chloroplast] + FA 16:2(7Z,10Z) chain [chloroplast] + TG backbone [chloroplast]. SLIME reaction, no gene assigned.